568703.30 (emmamglass/ProbioticsAndWomensHealth): Sulfur metabolism
Organism: Lacticaseibacillus rhamnosus GG
5 reactions and 5 genes.
The model file names no subsystems; reactions are grouped by the subsystem or pathway that their identifiers have in BiGG, VMH, KEGG or MetaCyc, so a group may be only a fragment of its pathway.
The model names genes by KEGG entries, such as apoc:APORC_0278. These are probably homologs, not this organism's own genes.

1. 3'-Phospho-5'-Adenylyl Sulfate 3'-Phosphohydrolase, EC 3.1.3.7
   H2O + 3-phosphoadenylylsulfate -> Phosphate + APS  (cytosol)
   Genes: apoc:APORC_0278 or lrh:LGG_02782 or lrh:LGG_00763

2. thiosulfate:cyanide sulfurtranserase, EC 2.8.1.1
   HCN + H2S2O3 <-> Thiocyanate + H+ + Sulfite  (cytosol)
   Genes: bri:FDF13_08965

3. alkanesulfonate, reduced-FMN:oxygen oxidoreductase, EC 1.14.14.5
   Alkanesulfonate + O2 + FMNH2 <-> H2O + FMN + Sulfite + RCHO  (cytosol)
   Genes: pam:PANA_1376

4. L-Homocysteine Hydrogen-Sulfide-Lyase (Deaminating; 2-Oxobutanoate-Forming), EC 4.4.1.2
   H2O + Homocysteine -> NH3 + H+ + 2-Oxobutyrate + H2S  (cytosol)

5. rxn40040_c
   5 H2O + 8 Cytochrome c3+ + H2S2O3 <-> 2 Sulfate + 11 H+ + 8 Cytochrome c2+  (cytosol)